Pathway: Biosynthesis of cofactors - Salinibacterium sp. UTAS2018
KEGG pathway sala01240
Organism: Salinibacterium sp. UTAS2018 (Prokaryotes > Bacteria > Actinomycetota > Salinibacterium)
Derived from the reference map by orthology, which does not show that the pathway is active here.
Only part of this genome's gene assignments is listed here.
Class: Pathway map

[Riboflavin biosynthesis, plants and bacteria, GTP => riboflavin/FMN/FAD (module M00125, complete in this genome)]
(1) GTP => 2,5-Diamino-6-(5-phospho-D-ribosylamino)pyrimidin-4(3H)-one. GTP + 4 H2O <=> Formate + 2,5-Diamino-6-(5-phospho-D-ribosylamino)pyrimidin-4(3H)-one + 2 Orthophosphate (R00425, EC 3.5.4.25). Catalysed by 3,4-dihydroxy 2-butanone 4-phosphate synthase / GTP cyclohydrolase II: ribB (ESZ53_12465).
(2) 2,5-Diamino-6-(5-phospho-D-ribosylamino)pyrimidin-4(3H)-one => 5-Amino-6-(5'-phosphoribosylamino)uracil. 2,5-Diamino-6-(5-phospho-D-ribosylamino)pyrimidin-4(3H)-one + H2O <=> 5-Amino-6-(5'-phosphoribosylamino)uracil + Ammonia (R03459, EC 3.5.4.26). Catalysed by diaminohydroxyphosphoribosylaminopyrimidine deaminase / 5-amino-6-(5-phosphoribosylamino)uracil reductase: ribD (ESZ53_12475).
(3) 5-Amino-6-(5'-phosphoribosylamino)uracil => 5-Amino-6-(5'-phospho-D-ribitylamino)uracil. 5-Amino-6-(5'-phospho-D-ribitylamino)uracil + NADP+ <=> 5-Amino-6-(5'-phosphoribosylamino)uracil + NADPH + H+ (R03458, EC 1.1.1.193). Catalysed by diaminohydroxyphosphoribosylaminopyrimidine deaminase / 5-amino-6-(5-phosphoribosylamino)uracil reductase: ribD.
(4) 5-Amino-6-(5'-phospho-D-ribitylamino)uracil => 5-Amino-6-(1-D-ribitylamino)uracil. 5-Amino-6-(5'-phospho-D-ribitylamino)uracil + H2O <=> 5-Amino-6-(1-D-ribitylamino)uracil + Orthophosphate (R07280, EC 3.1.3.104). Catalysed by 5-amino-6-(5-phospho-D-ribitylamino)uracil phosphatase: ESZ53_10850.
(5) New starting compound: D-Ribulose 5-phosphate => L-3,4-Dihydroxybutan-2-one 4-phosphate. D-Ribulose 5-phosphate <=> L-3,4-Dihydroxybutan-2-one 4-phosphate + Formate (R07281, EC 4.1.99.12). Catalysed by 3,4-dihydroxy 2-butanone 4-phosphate synthase / GTP cyclohydrolase II: ribB.
(6) 5-Amino-6-(1-D-ribitylamino)uracil + L-3,4-Dihydroxybutan-2-one 4-phosphate => 6,7-Dimethyl-8-(D-ribityl)lumazine. 5-Amino-6-(1-D-ribitylamino)uracil + L-3,4-Dihydroxybutan-2-one 4-phosphate <=> 6,7-Dimethyl-8-(D-ribityl)lumazine + 2 H2O + Orthophosphate (R04457, EC 2.5.1.78). Catalysed by 6,7-dimethyl-8-ribityllumazine synthase: ESZ53_12460.
(7) 6,7-Dimethyl-8-(D-ribityl)lumazine => Riboflavin. 2 6,7-Dimethyl-8-(D-ribityl)lumazine <=> Riboflavin + 5-Amino-6-(1-D-ribitylamino)uracil (R00066, EC 2.5.1.9). Catalysed by riboflavin synthase: ESZ53_12470.
(8) Riboflavin => FMN. ATP + Riboflavin <=> ADP + FMN (R00549, EC 2.7.1.26). Catalysed by riboflavin kinase: ESZ53_08990; riboflavin kinase / FMN adenylyltransferase: ESZ53_00540.
(9) FMN => FAD. ATP + FMN <=> Diphosphate + FAD (R00161, EC 2.7.7.2). Catalysed by riboflavin kinase / FMN adenylyltransferase: ESZ53_00540.

[Pyrimidine ribonucleotide biosynthesis, UMP => UDP/UTP,CDP/CTP (module M00052, complete in this genome)]
(1) UMP <=> UDP. ATP + UMP <=> ADP + UDP (R00158, EC 2.7.4.22). Catalysed by uridylate kinase: ESZ53_04815.
(2) UDP <=> UTP. ATP + UDP <=> ADP + UTP (R00156, EC 2.7.4.6). Catalysed by nucleoside-diphosphate kinase: ESZ53_04065.
(3) UTP => CTP. ATP + UTP + Ammonia <=> ADP + Orthophosphate + CTP (R00571, EC 6.3.4.2). Catalysed by CTP synthase: ESZ53_01225. Alternatively: ATP + UTP + L-Glutamine + H2O <=> ADP + Orthophosphate + CTP + L-Glutamate (R00573, EC 6.3.4.2). Catalysed by CTP synthase: ESZ53_01225.
(4) CTP <=> CDP. ATP + CDP <=> ADP + CTP (R00570, EC 2.7.4.6). Catalysed by nucleoside-diphosphate kinase: ESZ53_04065.

[NAD biosynthesis, aspartate => quinolinate => NAD (module M00115, complete in this genome)]
(1) L-Aspartate => Iminoaspartate. L-Aspartate + Oxygen <=> Iminoaspartate + Hydrogen peroxide (R00481, EC 1.4.3.16). Catalysed by L-aspartate oxidase: nadB (ESZ53_03665).
(2) Iminoaspartate => Quinolinate. Quinolinate + 2 H2O + Orthophosphate <=> Iminoaspartate + Glycerone phosphate (R04292, EC 2.5.1.72). Catalysed by quinolinate synthase: nadA (ESZ53_03670).
(3) Quinolinate => Nicotinate D-ribonucleotide. Nicotinate D-ribonucleotide + Diphosphate + CO2 <=> Quinolinate + 5-Phospho-alpha-D-ribose 1-diphosphate (R03348, EC 2.4.2.19). Catalysed by nicotinate-nucleotide pyrophosphorylase (carboxylating): ESZ53_03660.
(4) Nicotinate D-ribonucleotide => Deamino-NAD+. ATP + Nicotinate D-ribonucleotide <=> Diphosphate + Deamino-NAD+ (R03005, EC 2.7.7.18). Catalysed by nicotinate-nucleotide adenylyltransferase: ESZ53_04000.
(5) Deamino-NAD+ => NAD+. ATP + Deamino-NAD+ + Ammonia <=> AMP + Diphosphate + NAD+ (R00189, EC 6.3.1.5). Catalysed by NAD+ synthase: ESZ53_13835.

[Coenzyme A biosynthesis, pantothenate => CoA (module M00120, complete in this genome)]
(1) Pantothenate => D-4'-Phosphopantothenate. ATP + Pantothenate <=> ADP + D-4'-Phosphopantothenate (R03018, EC 2.7.1.33). Catalysed by type I pantothenate kinase: ESZ53_07015.
(2) D-4'-Phosphopantothenate => (R)-4'-Phosphopantothenoyl-L-cysteine. CTP + D-4'-Phosphopantothenate + L-Cysteine <=> CMP + Diphosphate + (R)-4'-Phosphopantothenoyl-L-cysteine (R04231, EC 6.3.2.5). Catalysed by phosphopantothenoylcysteine decarboxylase / phosphopantothenate---cysteine ligase: coaBC (ESZ53_02910).
(3) (R)-4'-Phosphopantothenoyl-L-cysteine => Pantetheine 4'-phosphate. (R)-4'-Phosphopantothenoyl-L-cysteine <=> Pantetheine 4'-phosphate + CO2 (R03269, EC 4.1.1.36). Catalysed by phosphopantothenoylcysteine decarboxylase / phosphopantothenate---cysteine ligase: coaBC.
(4) Pantetheine 4'-phosphate => Dephospho-CoA. ATP + Pantetheine 4'-phosphate <=> Diphosphate + Dephospho-CoA (R03035, EC 2.7.7.3). Catalysed by pantetheine-phosphate adenylyltransferase: ESZ53_05090.
(5) Dephospho-CoA => CoA. ATP + Dephospho-CoA <=> ADP + CoA (R00130, EC 2.7.1.24). Catalysed by dephospho-CoA kinase: ESZ53_02765.

[Adenine ribonucleotide biosynthesis, IMP => ADP,ATP (module M00049, complete in this genome)]
(1) IMP => N6-(1,2-Dicarboxyethyl)-AMP. GTP + IMP + L-Aspartate <=> GDP + Orthophosphate + N6-(1,2-Dicarboxyethyl)-AMP (R01135, EC 6.3.4.4). Catalysed by adenylosuccinate synthase: ESZ53_08575.
(2) N6-(1,2-Dicarboxyethyl)-AMP => AMP. N6-(1,2-Dicarboxyethyl)-AMP <=> Fumarate + AMP (R01083, EC 4.3.2.2). Catalysed by adenylosuccinate lyase: ESZ53_09465.
(3) AMP => ADP. ATP + AMP <=> 2 ADP (R00127, EC 2.7.4.3). Catalysed by adenylate kinase: ESZ53_07100.
(4) ADP => ATP. ATP + NDP <=> ADP + Nucleoside triphosphate (R00331, EC 2.7.4.6). Catalysed by nucleoside-diphosphate kinase: ESZ53_04065.

[Heme biosynthesis, plants and bacteria, glutamate => heme (module M00121, partly present)]
(1) L-Glutamate => L-Glutamyl-tRNA(Glu). tRNA(Glu) + L-Glutamate + ATP <=> L-Glutamyl-tRNA(Glu) + Diphosphate + AMP (R05578, EC 6.1.1.17). Catalysed by glutamyl-tRNA synthetase: ESZ53_05380.
(2) L-Glutamyl-tRNA(Glu) => (S)-4-Amino-5-oxopentanoate. L-Glutamyl-tRNA(Glu) + NADPH + H+ <=> (S)-4-Amino-5-oxopentanoate + tRNA(Glu) + NADP+ (R04109, EC 1.2.1.70). Catalysed by glutamyl-tRNA reductase: ESZ53_09930.
(3) (S)-4-Amino-5-oxopentanoate => 5-Aminolevulinate. 5-Aminolevulinate <=> (S)-4-Amino-5-oxopentanoate (R02272, EC 5.4.3.8). Catalysed by glutamate-1-semialdehyde 2,1-aminomutase: ESZ53_09965.
(4) 5-Aminolevulinate => Porphobilinogen. 2 5-Aminolevulinate <=> Porphobilinogen + 2 H2O (R00036, EC 4.2.1.24). Catalysed by porphobilinogen synthase: hemB (ESZ53_09960).
(5) Porphobilinogen => Hydroxymethylbilane. 4 Porphobilinogen + H2O <=> Hydroxymethylbilane + 4 Ammonia (R00084, EC 2.5.1.61). Catalysed by hydroxymethylbilane synthase: ESZ53_09955.
(6) Hydroxymethylbilane => Uroporphyrinogen III. Hydroxymethylbilane <=> Uroporphyrinogen III + H2O (R03165, EC 4.2.1.75). Catalysed by uroporphyrinogen-III synthase: ESZ53_09985.
(7) Uroporphyrinogen III => Coproporphyrinogen III. Uroporphyrinogen III <=> Coproporphyrinogen III + 4 CO2 (R03197, EC 4.1.1.37). Catalysed by uroporphyrinogen decarboxylase: hemE (ESZ53_09935).
(8) Coproporphyrinogen III => Protoporphyrinogen IX. Reaction R03220 or R06895.
(9) Protoporphyrinogen IX => Protoporphyrin. Reaction R03222 or R09489 or R12605.
(10) Protoporphyrin => Heme. Protoporphyrin + Fe2+ <=> Heme + 2 H+ (R00310, EC 4.98.1.1). Catalysed by protoporphyrin/coproporphyrin ferrochelatase: ESZ53_09950.

[Menaquinone biosynthesis, chorismate (+ polyprenyl-PP) => menaquinol (module M00116, partly present)]
(1) Chorismate <=> Isochorismate (R01717, EC 5.4.4.2). Catalysed by menaquinone-specific isochorismate synthase: ESZ53_11630.
(2) Isochorismate => 2-Succinyl-5-enolpyruvyl-6-hydroxy-3-cyclohexene-1-carboxylate. Isochorismate + 2-Oxoglutarate <=> 2-Succinyl-5-enolpyruvyl-6-hydroxy-3-cyclohexene-1-carboxylate + CO2 (R08165, EC 2.2.1.9). Catalysed by 2-succinyl-5-enolpyruvyl-6-hydroxy-3-cyclohexene-1-carboxylate synthase: menD (ESZ53_11620).
(3) 2-Succinyl-5-enolpyruvyl-6-hydroxy-3-cyclohexene-1-carboxylate => (1R,6R)-6-Hydroxy-2-succinylcyclohexa-2,4-diene-1-carboxylate. Reaction R08166.
(4) (1R,6R)-6-Hydroxy-2-succinylcyclohexa-2,4-diene-1-carboxylate => 2-Succinylbenzoate. 2-Succinylbenzoate + H2O <=> (1R,6R)-6-Hydroxy-2-succinylcyclohexa-2,4-diene-1-carboxylate (R04031, EC 4.2.1.113). Catalysed by o-succinylbenzoate synthase: ESZ53_11585.
(5) 2-Succinylbenzoate => 2-Succinylbenzoyl-CoA. ATP + 2-Succinylbenzoate + CoA <=> AMP + Diphosphate + 2-Succinylbenzoyl-CoA (R04030, EC 6.2.1.26). Catalysed by o-succinylbenzoate---CoA ligase: ESZ53_11600.
(6) 2-Succinylbenzoyl-CoA => 1,4-Dihydroxy-2-naphthoyl-CoA. 2-Succinylbenzoyl-CoA <=> 1,4-Dihydroxy-2-naphthoyl-CoA + H2O (R07263, EC 4.1.3.36). Catalysed by naphthoate synthase: ESZ53_11595.
(7) 1,4-Dihydroxy-2-naphthoyl-CoA => 1,4-Dihydroxy-2-naphthoate. Reaction R07262.
(8) 1,4-Dihydroxy-2-naphthoate + all-trans-Polyprenyl diphosphate => Demethylmenaquinol. all-trans-Polyprenyl diphosphate + 1,4-Dihydroxy-2-naphthoate <=> Demethylmenaquinol + Diphosphate + CO2 (R10757, EC 2.5.1.74). Catalysed by 1,4-dihydroxy-2-naphthoate polyprenyltransferase: ESZ53_11605.
(9) Demethylmenaquinol => Menaquinol. Demethylmenaquinol + S-Adenosyl-L-methionine <=> Menaquinol + S-Adenosyl-L-homocysteine (R09736, EC 2.1.1.163). Catalysed by demethylmenaquinone methyltransferase / 2-methoxy-6-polyprenyl-1,4-benzoquinol methylase: ubiE (ESZ53_11635).

[Tetrahydrofolate biosynthesis, mediated by ribA and trpF, GTP => THF (module M00840, partly present)]
(1) GTP => 2,5-Diamino-6-(5-phospho-D-ribosylamino)pyrimidin-4(3H)-one. Reaction R00425 (ribB), as in step 1 of module M00125.
(2) 2,5-Diamino-6-(5-phospho-D-ribosylamino)pyrimidin-4(3H)-one => Dihydroneopterin phosphate. Reaction R11072.
(3) Dihydroneopterin phosphate => 7,8-Dihydroneopterin. Reaction R04621.
(4) 7,8-Dihydroneopterin => 6-(Hydroxymethyl)-7,8-dihydropterin. 7,8-Dihydroneopterin <=> Glycolaldehyde + 6-(Hydroxymethyl)-7,8-dihydropterin (R03504, EC 4.1.2.25). Catalysed by 7,8-dihydroneopterin aldolase/epimerase/oxygenase: folB (ESZ53_07835).
(5) 6-(Hydroxymethyl)-7,8-dihydropterin => 6-Hydroxymethyl-7,8-dihydropterin diphosphate. ATP + 6-(Hydroxymethyl)-7,8-dihydropterin <=> AMP + 6-Hydroxymethyl-7,8-dihydropterin diphosphate (R03503, EC 2.7.6.3). Catalysed by 2-amino-4-hydroxy-6-hydroxymethyldihydropteridine diphosphokinase: folK (ESZ53_07830).
(6) From the product of step 4: 6-(Hydroxymethyl)-7,8-dihydropterin => Dihydropteroate. 6-(Hydroxymethyl)-7,8-dihydropterin + 4-Aminobenzoate <=> Dihydropteroate + H2O (R03066, EC 2.5.1.15). Catalysed by dihydropteroate synthase: folP (ESZ53_01165), folP (ESZ53_07840).
(7) From the product of step 5: 6-Hydroxymethyl-7,8-dihydropterin diphosphate => Dihydropteroate. 6-Hydroxymethyl-7,8-dihydropterin diphosphate + 4-Aminobenzoate <=> Diphosphate + Dihydropteroate (R03067, EC 2.5.1.15). Catalysed by dihydropteroate synthase: folP.
(8) Dihydropteroate => Dihydrofolate. ATP + Dihydropteroate + L-Glutamate <=> ADP + Orthophosphate + Dihydrofolate (R02237, EC 6.3.2.12, 6.3.2.17). Catalysed by dihydrofolate synthase / folylpolyglutamate synthase: ESZ53_04075.
(9) Dihydrofolate <=> Tetrahydrofolate. Tetrahydrofolate + NAD+ <=> Dihydrofolate + NADH + H+ (R00936, EC 1.5.1.3). Catalysed by dihydrofolate reductase: ESZ53_00250. Alternatively: Tetrahydrofolate + NADP+ <=> Dihydrofolate + NADPH + H+ (R00939, EC 1.5.1.3). Catalysed by dihydrofolate reductase: ESZ53_00250.

[De novo pyrimidine biosynthesis, glutamine (+ PRPP) => UMP (module M00051, partly present)]
(1) L-Glutamine => Carbamoyl phosphate. 2 ATP + L-Glutamine + HCO3- + H2O <=> 2 ADP + Orthophosphate + L-Glutamate + Carbamoyl phosphate (R00575, EC 6.3.5.5). Catalysed by carbamoyl-phosphate synthase large subunit: carB (ESZ53_02930); carbamoyl-phosphate synthase small subunit: carA (ESZ53_02935).
(2) Carbamoyl phosphate => N-Carbamoyl-L-aspartate. Carbamoyl phosphate + L-Aspartate <=> Orthophosphate + N-Carbamoyl-L-aspartate (R01397, EC 2.1.3.2). Catalysed by aspartate carbamoyltransferase catalytic subunit: ESZ53_02950.
(3) N-Carbamoyl-L-aspartate => (S)-Dihydroorotate. (S)-Dihydroorotate + H2O <=> N-Carbamoyl-L-aspartate (R01993, EC 3.5.2.3). Catalysed by dihydroorotase: ESZ53_02945.
(4) (S)-Dihydroorotate => Orotate. (S)-Dihydroorotate + Quinone <=> Orotate + Hydroquinone (R01868, EC 1.3.5.2). Catalysed by dihydroorotate dehydrogenase: ESZ53_02100.
(5) Orotate + 5-Phospho-alpha-D-ribose 1-diphosphate => Orotidine 5'-phosphate. Orotidine 5'-phosphate + Diphosphate <=> Orotate + 5-Phospho-alpha-D-ribose 1-diphosphate (R01870, EC 2.4.2.10). Catalysed by orotate phosphoribosyltransferase: ESZ53_08690.
(6) Orotidine 5'-phosphate => UMP. Orotidine 5'-phosphate <=> UMP + CO2 (R00965, EC 4.1.1.23). Catalysed by orotidine-5'-phosphate decarboxylase: pyrF (ESZ53_02925).

[NAD biosynthesis, tryptophan => quinolinate => NAD (module M00912, partly present)]
(1) L-Tryptophan => L-Formylkynurenine. L-Tryptophan + Oxygen <=> L-Formylkynurenine (R00678, EC 1.13.11.11). Catalysed by tryptophan 2,3-dioxygenase: kynA (ESZ53_08080).
(2) L-Formylkynurenine => L-Kynurenine. Reaction R01959.
(3) L-Kynurenine => 3-Hydroxy-L-kynurenine. Reaction R01960.
(4) 3-Hydroxy-L-kynurenine => 3-Hydroxyanthranilate. 3-Hydroxy-L-kynurenine + H2O <=> 3-Hydroxyanthranilate + L-Alanine (R02668, EC 3.7.1.3). Catalysed by kynureninase: ESZ53_08070.
(5) 3-Hydroxyanthranilate => 2-Amino-3-carboxymuconate semialdehyde. Reaction R02665.
(6) 2-Amino-3-carboxymuconate semialdehyde => Quinolinate. Quinolinate + H2O <=> 2-Amino-3-carboxymuconate semialdehyde (R04293). Non-enzymatic.
(7) Quinolinate => Nicotinate D-ribonucleotide. Reaction R03348 (ESZ53_03660), as in step 3 of module M00115.
(8) Nicotinate D-ribonucleotide => Deamino-NAD+. Reaction R03005 (ESZ53_04000), as in step 4 of module M00115.
(9) Deamino-NAD+ => NAD+. Reaction R00189 (ESZ53_13835), as in step 5 of module M00115.

[Pantothenate biosynthesis, valine/L-aspartate => pantothenate (module M00119, partly present)]
(1) L-Valine <=> 3-Methyl-2-oxobutanoic acid. L-Valine + 2-Oxoglutarate <=> 3-Methyl-2-oxobutanoic acid + L-Glutamate (R01214, EC 2.6.1.42). Catalysed by branched-chain amino acid aminotransferase: ESZ53_05390.
(2) 3-Methyl-2-oxobutanoic acid => 2-Dehydropantoate. 5,10-Methylenetetrahydrofolate + 3-Methyl-2-oxobutanoic acid + H2O <=> Tetrahydrofolate + 2-Dehydropantoate (R01226, EC 2.1.2.11). Catalysed by 3-methyl-2-oxobutanoate hydroxymethyltransferase: panB (ESZ53_03330).
(3) 2-Dehydropantoate => (R)-Pantoate. (R)-Pantoate + NADP+ <=> 2-Dehydropantoate + NADPH + H+ (R02472, EC 1.1.1.169). Catalysed by 2-dehydropantoate 2-reductase: ESZ53_00560.
(4) New starting compound: L-Aspartate => beta-Alanine. Reaction R00489.
(5) (R)-Pantoate + beta-Alanine => Pantothenate. ATP + (R)-Pantoate + beta-Alanine <=> AMP + Diphosphate + Pantothenate (R02473, EC 6.3.2.1). Catalysed by pantoate--beta-alanine ligase: ESZ53_07805.

[Molybdenum cofactor biosynthesis, GTP => molybdenum cofactor (module M00880, partly present)]
(1) GTP => (8S)-3',8-Cyclo-7,8-dihydroguanosine 5'-triphosphate. GTP + S-Adenosyl-L-methionine + Reduced acceptor <=> (8S)-3',8-Cyclo-7,8-dihydroguanosine 5'-triphosphate + 5'-Deoxyadenosine + L-Methionine + Acceptor (R09394, EC 4.1.99.22). Catalysed by GTP 3',8-cyclase: moaA (ESZ53_07530).
(2) (8S)-3',8-Cyclo-7,8-dihydroguanosine 5'-triphosphate => Precursor Z. (8S)-3',8-Cyclo-7,8-dihydroguanosine 5'-triphosphate + H2O <=> Precursor Z + Diphosphate (R11372, EC 4.6.1.17). Catalysed by cyclic pyranopterin monophosphate synthase: moaC (ESZ53_07590).
(3) Precursor Z => Molybdopterin. Precursor Z + 2 Thiocarboxy-[sulfur-carrier protein] <=> Molybdopterin + 2 Sulfur-carrier protein (R09395, EC 2.8.1.12). Catalysed by molybdopterin synthase catalytic subunit: ESZ53_07520.
(4) Molybdopterin => Adenylated molybdopterin. Reaction R09726.
(5) Adenylated molybdopterin => Molybdoenzyme molybdenum cofactor. Adenylated molybdopterin + Molybdate <=> Molybdoenzyme molybdenum cofactor + AMP + H2O (R09735, EC 2.10.1.1). Catalysed by molybdopterin molybdotransferase: ESZ53_07585.

[C1-unit interconversion, prokaryotes (module M00140, partly present)]
(1) Tetrahydrofolate => 5,10-Methylenetetrahydrofolate. 5,10-Methylenetetrahydrofolate + Glycine + H2O <=> Tetrahydrofolate + L-Serine (R00945, EC 2.1.2.1). Catalysed by glycine hydroxymethyltransferase: ESZ53_06630.
(2) 5,10-Methylenetetrahydrofolate <=> 5,10-Methenyltetrahydrofolate. 5,10-Methylenetetrahydrofolate + NADP+ <=> 5,10-Methenyltetrahydrofolate + NADPH (R01220, EC 1.5.1.5). Catalysed by methylenetetrahydrofolate dehydrogenase (NADP+) / methenyltetrahydrofolate cyclohydrolase: ESZ53_06625.
(3) 5,10-Methenyltetrahydrofolate <=> 10-Formyltetrahydrofolate. 5,10-Methenyltetrahydrofolate + H2O <=> 10-Formyltetrahydrofolate + H+ (R01655, EC 3.5.4.9). Catalysed by methylenetetrahydrofolate dehydrogenase (NADP+) / methenyltetrahydrofolate cyclohydrolase: ESZ53_06625.
(4) 10-Formyltetrahydrofolate => Tetrahydrofolate. Reaction R00943.

[Thiamine biosynthesis, archaea, AIR (+ NAD+) => TMP/TPP (module M00896, partly present)]
(1) Glycine + NAD+ => ADP-5-ethyl-4-methylthiazole-2-carboxylate. Reaction R12026.
(2) ADP-5-ethyl-4-methylthiazole-2-carboxylate => 2-(2-Carboxy-4-methylthiazol-5-yl)ethyl phosphate. Reaction R10711.
(3) New starting compound: Aminoimidazole ribotide => 4-Amino-2-methyl-5-(phosphooxymethyl)pyrimidine. Reaction R03472.
(4) 4-Amino-2-methyl-5-(phosphooxymethyl)pyrimidine => 4-Amino-5-hydroxymethyl-2-methylpyrimidine diphosphate. ATP + 4-Amino-2-methyl-5-(phosphooxymethyl)pyrimidine <=> ADP + 4-Amino-5-hydroxymethyl-2-methylpyrimidine diphosphate (R04509, EC 2.7.4.7). Catalysed by hydroxymethylpyrimidine/phosphomethylpyrimidine kinase: ESZ53_01290.
(5) 4-Amino-5-hydroxymethyl-2-methylpyrimidine diphosphate + 2-(2-Carboxy-4-methylthiazol-5-yl)ethyl phosphate => Thiamin monophosphate. 4-Amino-5-hydroxymethyl-2-methylpyrimidine diphosphate + 2-(2-Carboxy-4-methylthiazol-5-yl)ethyl phosphate <=> Thiamin monophosphate + Diphosphate + CO2 (R10712, EC 2.5.1.3). Catalysed by thiamine-phosphate pyrophosphorylase: thiE (ESZ53_01285).
(6) Thiamin monophosphate => Thiamin diphosphate. ATP + Thiamin monophosphate <=> ADP + Thiamin diphosphate (R00617, EC 2.7.4.16). Catalysed by thiamine-monophosphate kinase: thiL (ESZ53_05105).

[Further reactions]
- Malonyl-[acp] methyl ester => 3-Ketoglutaryl-[acp] methyl ester. Malonyl-[acp] methyl ester + Malonyl-[acyl-carrier protein] <=> 3-Ketoglutaryl-[acp] methyl ester + CO2 + Acyl-carrier protein (R10115, EC 2.3.1.179). Catalysed by 3-oxoacyl-[acyl-carrier-protein] synthase II: ESZ53_03415.
- 3-Ketoglutaryl-[acp] methyl ester => 3-Hydroxyglutaryl-[acp] methyl ester. 3-Ketoglutaryl-[acp] methyl ester + NADPH + H+ <=> 3-Hydroxyglutaryl-[acp] methyl ester + NADP+ (R10116, EC 1.1.1.100). Catalysed by 3-oxoacyl-[acyl-carrier protein] reductase: ESZ53_02610, ESZ53_05800, ESZ53_09765, ESZ53_10305, ESZ53_11965.
- Glutaryl-[acp] methyl ester => 3-Ketopimeloyl-[acp] methyl ester. Glutaryl-[acp] methyl ester + Malonyl-[acyl-carrier protein] <=> 3-Ketopimeloyl-[acp] methyl ester + CO2 + Acyl-carrier protein (R10119, EC 2.3.1.179). Catalysed by 3-oxoacyl-[acyl-carrier-protein] synthase II: ESZ53_03415.
- 3-Ketopimeloyl-[acp] methyl ester => 3-Hydroxypimeloyl-[acp] methyl ester. 3-Ketopimeloyl-[acp] methyl ester + NADPH + H+ <=> 3-Hydroxypimeloyl-[acp] methyl ester + NADP+ (R10120, EC 1.1.1.100). Catalysed by 3-oxoacyl-[acyl-carrier protein] reductase: ESZ53_02610, ESZ53_05800, ESZ53_09765, ESZ53_10305, ESZ53_11965.
- 2-Methoxy-6-all-trans-polyprenyl-1,4-benzoquinol => 5-Methoxy-2-methyl-3-(all-trans-polyprenyl)benzene-1,4-diol. S-Adenosyl-L-methionine + 2-Methoxy-6-all-trans-polyprenyl-1,4-benzoquinol <=> S-Adenosyl-L-homocysteine + 5-Methoxy-2-methyl-3-(all-trans-polyprenyl)benzene-1,4-diol (R09737, EC 2.1.1.201). Catalysed by demethylmenaquinone methyltransferase / 2-methoxy-6-polyprenyl-1,4-benzoquinol methylase: ubiE.
- Coproporphyrin III => Fe-coproporphyrin III. Fe-coproporphyrin III + 2 H+ <=> Coproporphyrin III + Fe2+ (R11329, EC 4.99.1.9). Catalysed by protoporphyrin/coproporphyrin ferrochelatase: ESZ53_09950.
- D-Fructose 6-phosphate => D-Mannose 6-phosphate. D-Mannose 6-phosphate <=> D-Fructose 6-phosphate (R00772, EC 5.3.1.8). Catalysed by mannose-6-phosphate isomerase: manA (ESZ53_05675).
- D-Glucose 1-phosphate => UDP-glucose. UTP + D-Glucose 1-phosphate <=> Diphosphate + UDP-glucose (R00289, EC 2.7.7.9). Catalysed by UTP--glucose-1-phosphate uridylyltransferase: galU (ESZ53_05960).
- UDP-glucose => UDP-glucuronate. UDP-glucose + H2O + 2 NAD+ <=> UDP-glucuronate + 2 NADH + 2 H+ (R00286, EC 1.1.1.22). Catalysed by UDPglucose 6-dehydrogenase: ESZ53_05870.
- L-Gulonate => L-Gulono-1,4-lactone. L-Gulono-1,4-lactone + H2O <=> L-Gulonate (R02933, EC 3.1.1.17). Catalysed by gluconolactonase: ESZ53_09160.
- 2-Oxo-3-hydroxy-4-phosphobutanoate <=> O-Phospho-4-hydroxy-L-threonine. O-Phospho-4-hydroxy-L-threonine + 2-Oxoglutarate <=> 2-Oxo-3-hydroxy-4-phosphobutanoate + L-Glutamate (R05085, EC 2.6.1.52). Catalysed by phosphoserine aminotransferase: ESZ53_06200.
- Pyridoxine phosphate => Pyridoxal phosphate. Pyridoxine phosphate + Oxygen <=> Hydrogen peroxide + Pyridoxal phosphate (R00278, EC 1.4.3.5). Catalysed by pyridoxamine 5'-phosphate oxidase: pdxH (ESZ53_06000).
- Coenzyme F420-0 => Coenzyme F420-1. Coenzyme F420-0 + GTP + L-Glutamate <=> Coenzyme F420-1 + GDP + Orthophosphate (R09399, EC 6.3.2.31). Catalysed by coenzyme F420-0:L-glutamate ligase / coenzyme F420-1:gamma-L-glutamate ligase: cofE (ESZ53_05060).
- Coenzyme F420-1 => Coenzyme F420. Coenzyme F420-1 + GTP + L-Glutamate <=> Coenzyme F420 + GDP + Orthophosphate (R09400, EC 6.3.2.34). Catalysed by coenzyme F420-0:L-glutamate ligase / coenzyme F420-1:gamma-L-glutamate ligase: cofE.
- 6-Amino-6-deoxyfutalosine => Futalosine. 6-Amino-6-deoxyfutalosine + H2O <=> Futalosine + Ammonia (R10695, EC 3.5.4.40). Catalysed by aminodeoxyfutalosine deaminase: ESZ53_12275.
- 3-Aminopropanal => beta-Alanine. 3-Aminopropanal + NAD+ + H2O <=> beta-Alanine + NADH + H+ (R00904, EC 1.2.1.3). Catalysed by aldehyde dehydrogenase (NAD+): ESZ53_00510.
- D-Ribose 5-phosphate + D-Glyceraldehyde 3-phosphate + L-Glutamine => Pyridoxal phosphate. D-Ribose 5-phosphate + D-Glyceraldehyde 3-phosphate + L-Glutamine <=> Pyridoxal phosphate + L-Glutamate + 3 H2O + Orthophosphate (R10089, EC 4.3.3.6). Catalysed by pyridoxal 5'-phosphate synthase pdxS subunit: pdxS (ESZ53_03110); pyridoxal 5'-phosphate synthase pdxT subunit: pdxT (ESZ53_03105).
- Chorismate => 4-Amino-4-deoxychorismate. Chorismate + L-Glutamine <=> 4-Amino-4-deoxychorismate + L-Glutamate (R01716, EC 2.6.1.85). Catalysed by para-aminobenzoate synthetase component II: ESZ53_09680; para-aminobenzoate synthetase component I: ESZ53_03800.
- Heme => Heme O. Heme + H2O + trans,trans-Farnesyl diphosphate <=> Heme O + Diphosphate (R07411, EC 2.5.1.141). Catalysed by heme o synthase: ESZ53_02670.
- Heme O => Heme A. Heme O + H2O + 2 Acceptor <=> Heme A + 2 Reduced acceptor (R07412, EC 1.17.99.9). Catalysed by heme a synthase: ESZ53_02665.
- GTP => 7,8-Dihydroneopterin 3'-triphosphate. GTP + H2O <=> 7,8-Dihydroneopterin 3'-triphosphate + Formate (R00424, EC 3.5.4.16). Catalysed by GTP cyclohydrolase IA: folE (ESZ53_07845).
- 4-Methyl-5-(2-phosphooxyethyl)thiazole + 4-Amino-5-hydroxymethyl-2-methylpyrimidine diphosphate => Thiamin monophosphate. 4-Amino-5-hydroxymethyl-2-methylpyrimidine diphosphate + 4-Methyl-5-(2-phosphooxyethyl)thiazole <=> Diphosphate + Thiamin monophosphate (R03223, EC 2.5.1.3). Catalysed by thiamine-phosphate pyrophosphorylase: thiE.
- NAD+ => NADP+. ATP + NAD+ <=> ADP + NADP+ (R00104, EC 2.7.1.23). Catalysed by NAD+ kinase: ESZ53_01215.
- Dihydrofolate <=> Folate. Dihydrofolate + NAD+ <=> Folate + NADH + H+ (R02235, EC 1.5.1.3). Catalysed by dihydrofolate reductase: ESZ53_00250.
- Folate => Tetrahydrofolate. Tetrahydrofolate + 2 NAD+ <=> Folate + 2 NADH + 2 H+ (R00937, EC 1.5.1.3). Catalysed by dihydrofolate reductase: ESZ53_00250.
- Tetrahydrofolate <=> THF-L-glutamate. ATP + Tetrahydrofolate + L-Glutamate <=> ADP + Orthophosphate + THF-L-glutamate (R00942, EC 6.3.2.17). Catalysed by dihydrofolate synthase / folylpolyglutamate synthase: ESZ53_04075.
- Folate => Tetrahydrofolate. Tetrahydrofolate + 2 NADP+ <=> Folate + 2 NADPH + 2 H+ (R00940, EC 1.5.1.3). Catalysed by dihydrofolate reductase: ESZ53_00250.
- Dihydrofolate <=> Folate. Dihydrofolate + NADP+ <=> Folate + NADPH + H+ (R02236, EC 1.5.1.3). Catalysed by dihydrofolate reductase: ESZ53_00250.
- 4-Amino-5-hydroxymethyl-2-methylpyrimidine => 4-Amino-2-methyl-5-(phosphooxymethyl)pyrimidine. ATP + 4-Amino-5-hydroxymethyl-2-methylpyrimidine <=> ADP + 4-Amino-2-methyl-5-(phosphooxymethyl)pyrimidine (R03471, EC 2.7.1.49). Catalysed by hydroxymethylpyrimidine/phosphomethylpyrimidine kinase: ESZ53_01290.
- 5-(2-Hydroxyethyl)-4-methylthiazole => 4-Methyl-5-(2-phosphooxyethyl)thiazole. ATP + 5-(2-Hydroxyethyl)-4-methylthiazole <=> ADP + 4-Methyl-5-(2-phosphooxyethyl)thiazole (R04448, EC 2.7.1.50). Catalysed by hydroxyethylthiazole kinase: ESZ53_01280.
- Enzyme N6-(dihydrolipoyl)lysine <=> Enzyme N6-(lipoyl)lysine. Enzyme N6-(dihydrolipoyl)lysine + NAD+ <=> Enzyme N6-(lipoyl)lysine + NADH + H+ (R07618, EC 1.8.1.4). Catalysed by dihydrolipoyl dehydrogenase: lpdA (ESZ53_03290).
- Pyridoxal <=> Pyridoxal phosphate. ATP + Pyridoxal <=> ADP + Pyridoxal phosphate (R00174, EC 2.7.1.35). Catalysed by pyridoxine kinase: pdxY (ESZ53_09730).
- L-Methionine => S-Adenosyl-L-methionine. Orthophosphate + Diphosphate + S-Adenosyl-L-methionine <=> ATP + L-Methionine + H2O (R00177, EC 2.5.1.6). Catalysed by S-adenosylmethionine synthetase: ESZ53_02905.
- Nicotinamide => Nicotinate. Nicotinamide + H2O <=> Nicotinate + Ammonia (R01268, EC 3.5.1.19). Catalysed by nicotinamidase/pyrazinamidase: ESZ53_12415.
- Nicotinate => Nicotinate D-ribonucleotide. Nicotinate D-ribonucleotide + Diphosphate + ADP + Orthophosphate <=> Nicotinate + 5-Phospho-alpha-D-ribose 1-diphosphate + ATP + H2O + H+ (R01724, EC 6.3.4.21). Catalysed by nicotinate phosphoribosyltransferase: ESZ53_13990.
- Pyridoxine <=> Pyridoxine phosphate. ATP + Pyridoxine <=> ADP + Pyridoxine phosphate (R01909, EC 2.7.1.35). Catalysed by pyridoxine kinase: pdxY.
- Retinol <=> Retinal. Retinol + NAD+ <=> Retinal + NADH + H+ (R02124, EC 1.1.1.105). Catalysed by all-trans-retinol dehydrogenase (NAD+): ESZ53_07895.
- L-Cysteine => [Enzyme]-S-sulfanylcysteine. [Enzyme]-cysteine + L-Cysteine <=> [Enzyme]-S-sulfanylcysteine + L-Alanine (R07460, EC 2.8.1.7). Catalysed by cysteine desulfurase: ESZ53_03655, ESZ53_04755.
- Octanoic acid => [Lipoyl-carrier protein E2]-N6-octanoyl-L-lysine. ATP + Octanoic acid + Lipoyl-carrier protein E2 <=> [Lipoyl-carrier protein E2]-N6-octanoyl-L-lysine + AMP + Diphosphate (R12429, EC 6.3.1.20). Catalysed by lipoate---protein ligase: ESZ53_10805.
- 7,8-Dihydrobiopterin => Tetrahydrobiopterin. Tetrahydrobiopterin + NADP+ <=> 7,8-Dihydrobiopterin + NADPH + H+ (R11765, EC 1.5.1.3). Catalysed by dihydrofolate reductase: ESZ53_00250.
- THF-polyglutamate <=> THF-polyglutamate. ATP + THF-polyglutamate(n) + L-Glutamate <=> ADP + Orthophosphate + THF-polyglutamate(n+1) (R04241, EC 6.3.2.17). Catalysed by dihydrofolate synthase / folylpolyglutamate synthase: ESZ53_04075.

[Modules complete in this genome]
- Riboflavin biosynthesis, plants and bacteria, GTP => riboflavin/FMN/FAD (M00125)
- Adenine ribonucleotide biosynthesis, IMP => ADP,ATP (M00049)
- Pyrimidine ribonucleotide biosynthesis, UMP => UDP/UTP,CDP/CTP (M00052)
- NAD biosynthesis, aspartate => quinolinate => NAD (M00115)
- Coenzyme A biosynthesis, pantothenate => CoA (M00120)
- Pyridoxal phosphate biosynthesis, R5P + glyceraldehyde-3P + glutamine => pyridoxal-P (M00916)
